One subsystem of EMBL GEMs Bacteroides fluxus YIT 12057, a genome-scale metabolic model of Bacteroides fluxus YIT 12057: 9 reactions and 12 genes.
The model file names no subsystems; reactions are grouped by the subsystem or pathway that their identifiers have in BiGG, VMH, KEGG or MetaCyc, so a group may be only a fragment of its pathway.

1. Alanine racemase, EC 5.1.1.1
   L-Alanine <-> D-Alanine  (cytosol)
   Genes: HMPREF9446_RS09130 [WP_009125319_1]

2. L-alanine transaminase, EC 2.6.1.2
   2-Oxoglutarate + L-Alanine <-> L-Glutamate + Pyruvate  (cytosol)
   Genes: HMPREF9446_RS15445 [WP_009126665_1] or HMPREF9446_RS16235 [WP_009126841_1]

3. Aspartate transaminase, EC 2.6.1.1
   2-Oxoglutarate + L-Aspartate <-> L-Glutamate + Oxaloacetate  (cytosol)
   Genes: HMPREF9446_RS07115 [WP_009124887_1] or HMPREF9446_RS10815 [WP_009125690_1] or HMPREF9446_RS15445 [WP_009126665_1] or HMPREF9446_RS16235 [WP_009126841_1] or HMPREF9446_RS12925 [WP_039969506_1]

4. L-asparaginase, EC 3.5.1.38
   L-Asparagine + H2O -> L-Aspartate + Ammonium  (periplasm)
   Genes: HMPREF9446_RS16125 [WP_009126810_1]

5. L-asparaginase, EC 3.5.1.38
   L-Asparagine + H2O -> L-Aspartate + Ammonium  (cytosol)
   Genes: HMPREF9446_RS16125 [WP_009126810_1]

6. Asparagine synthase (glutamine-hydrolysing), EC 6.3.5.4
   L-Aspartate + ATP + L-Glutamine + H2O -> AMP + L-Asparagine + L-Glutamate + H+ + Diphosphate  (cytosol)
   Genes: HMPREF9446_RS04340 [WP_009124206_1] or HMPREF9446_RS16280 [WP_009126852_1]

7. Asparagine synthetase, EC 6.3.1.1
   L-Aspartate + ATP + Ammonium -> AMP + L-Asparagine + H+ + Diphosphate  (cytosol)
   Genes: asnA [WP_009123628_1]

8. L-aspartate oxidase, EC 1.4.3.2
   L-Aspartate + H2O + O2 -> Hydrogen peroxide + Ammonium + Oxaloacetate  (cytosol)
   Genes: nadB [WP_009125995_1]

9. L-aspartase, EC 4.3.1.1
   L-Aspartate -> Fumarate + Ammonium  (cytosol)
   Genes: aspA [WP_009126450_1]

Genes: HMPREF9446_RS09130, HMPREF9446_RS15445, HMPREF9446_RS16235, HMPREF9446_RS16125, HMPREF9446_RS04340, HMPREF9446_RS16280, asnA, nadB, aspA, HMPREF9446_RS07115, HMPREF9446_RS10815, HMPREF9446_RS12925

Subsystem: Alanine and Aspartate Metabolism